One subsystem of AGORA2 Escherichia coli DEC12B, a genome-scale metabolic model of Escherichia coli DEC12B, version 2.01: 1150 reactions (part 1 of 5).

1. 1,5-Diaminopentane diffusion extracellular to periplasm
   1,5-Diaminopentane [extracellular space] <-> 1,5-Diaminopentane [periplasm]

2. Lysine/Cadaverine antiporter, periplasmatic
   1,5-Diaminopentane [cytosol] + H+ [periplasm] + L-lysine [periplasm] <-> 1,5-Diaminopentane [periplasm] + H+ [cytosol] + L-lysine [cytosol]

3. L-lysine reversible transport via proton symport, periplasmatic
   H+ [periplasm] + L-lysine [periplasm] <-> H+ [cytosol] + L-lysine [cytosol]

4. L-lysine transport out via proton antiport (cytoplasm to extracellular), periplasmatic
   H+ [periplasm] + L-lysine [cytosol] -> H+ [cytosol] + L-lysine [periplasm]

5. L-lysine diffusion extracellular to periplasm
   L-lysine [extracellular space] <-> L-lysine [periplasm]

6. 1,5-Diaminopentane (cadaverine) export, periplasmatic
   1,5-Diaminopentane [cytosol] -> 1,5-Diaminopentane [periplasm]

7. 1-hydroxy S-ibuprofen-glucuronide diffusion extracellular to periplasm
   1-hydroxy S-ibuprofen-glucuronide [extracellular space] <-> 1-hydroxy S-ibuprofen-glucuronide [periplasm]

8. Glucuronate transport in via proton symport (in),1-hydroxy S-ibuprofen-glucuronide, periplasmatic
   1-hydroxy S-ibuprofen-glucuronide [periplasm] + H+ [periplasm] -> 1-hydroxy S-ibuprofen-glucuronide [cytosol] + H+ [cytosol]

9. beta-glucuronidase reaction product export,1-hydroxy S-ibuprofen, periplasmatic
   1-hydroxy S-ibuprofen [cytosol] -> 1-hydroxy S-ibuprofen [periplasm]

10. 1-hydroxy S-ibuprofen diffusion extracellular to periplasm
   1-hydroxy S-ibuprofen [extracellular space] <-> 1-hydroxy S-ibuprofen [periplasm]

11. 1-OH-midazolam-glucuronide diffusion extracellular to periplasm
   1-OH-midazolam-glucuronide [extracellular space] <-> 1-OH-midazolam-glucuronide [periplasm]

12. Glucuronate transport in via proton symport 1-OH-midazolam-glucuronide, periplasmatic
   1-OH-midazolam-glucuronide [periplasm] + H+ [periplasm] -> 1-OH-midazolam-glucuronide [cytosol] + H+ [cytosol]

13. beta-glucuronidase reaction product export 1-OH-midazolam, periplasmatic
   1-OH-midazolam [cytosol] -> 1-OH-midazolam [periplasm]

14. 1-OH-midazolam diffusion extracellular to periplasm
   1-OH-midazolam [extracellular space] <-> 1-OH-midazolam [periplasm]

15. 2-Dehydro-3-deoxy-D-gluconate diffusion extracellular to periplasm
   2-Dehydro-3-deoxy-D-gluconate [extracellular space] <-> 2-Dehydro-3-deoxy-D-gluconate [periplasm]

16. 2-dehydro-3-deoxy-D-gluconate transport via proton symport, reversible, periplasmatic
   2-Dehydro-3-deoxy-D-gluconate [periplasm] + H+ [periplasm] <-> 2-Dehydro-3-deoxy-D-gluconate [cytosol] + H+ [cytosol]

17. 2-Demethylmenaquinone 8 diffusion extracellular to periplasm
   2-Demethylmenaquinone 8 [extracellular space] <-> 2-Demethylmenaquinone 8 [periplasm]

18. 2-Demethylmenaquinone 8 uptake via ABC transporter, periplasmatic
   2-Demethylmenaquinone 8 [periplasm] + ATP [cytosol] + H2O [cytosol] -> 2-Demethylmenaquinone 8 [cytosol] + ADP [cytosol] + H+ [cytosol] + phosphate [cytosol]

19. 2-hydroxy-atorvastatin-acyl-glucuronide diffusion extracellular to periplasm
   2-hydroxy-atorvastatin-acyl-glucuronide [extracellular space] <-> 2-hydroxy-atorvastatin-acyl-glucuronide [periplasm]

20. Glucuronate transport in via proton symport 2-hydroxy-atorvastatin-acyl-glucuronide, periplasmatic
   2-hydroxy-atorvastatin-acyl-glucuronide [periplasm] + H+ [periplasm] -> 2-hydroxy-atorvastatin-acyl-glucuronide [cytosol] + H+ [cytosol]

21. beta-glucuronidase reaction product export 2-hydroxy-atorvastatin-acid / ortho-hydroxy-atorvastatin acid, periplasmatic
   2-hydroxy-atorvastatin-acid / ortho-hydroxy-atorvastatin acid [cytosol] -> 2-hydroxy-atorvastatin-acid / ortho-hydroxy-atorvastatin acid [periplasm]

22. 2-hydroxy-atorvastatin-acid / ortho-hydroxy-atorvastatin acid diffusion extracellular to periplasm
   2-hydroxy-atorvastatin-acid / ortho-hydroxy-atorvastatin acid [extracellular space] <-> 2-hydroxy-atorvastatin-acid / ortho-hydroxy-atorvastatin acid [periplasm]

23. 2-hydroxy-atorvastatin-lactone-glucuronide diffusion extracellular to periplasm
   2-hydroxy-atorvastatin-lactone-glucuronide [extracellular space] <-> 2-hydroxy-atorvastatin-lactone-glucuronide [periplasm]

24. Glucuronate transport in via proton symport 2-hydroxy-atorvastatin-lactone-glucuronide, periplasmatic
   2-hydroxy-atorvastatin-lactone-glucuronide [periplasm] + H+ [periplasm] -> 2-hydroxy-atorvastatin-lactone-glucuronide [cytosol] + H+ [cytosol]

25. beta-glucuronidase reaction product export 2-hydroxy-atorvastatin-lactone / ortho-hydroxy-atorvastatin lactone, periplasmatic
   2-hydroxy-atorvastatin-lactone / ortho-hydroxy-atorvastatin lactone [cytosol] -> 2-hydroxy-atorvastatin-lactone / ortho-hydroxy-atorvastatin lactone [periplasm]

26. 2-hydroxy-atorvastatin-lactone / ortho-hydroxy-atorvastatin lactone diffusion extracellular to periplasm
   2-hydroxy-atorvastatin-lactone / ortho-hydroxy-atorvastatin lactone [extracellular space] <-> 2-hydroxy-atorvastatin-lactone / ortho-hydroxy-atorvastatin lactone [periplasm]

27. 2-hydroxy S-ibuprofen-glucuronide diffusion extracellular to periplasm
   2-hydroxy S-ibuprofen-glucuronide [extracellular space] <-> 2-hydroxy S-ibuprofen-glucuronide [periplasm]

28. Glucuronate transport in via proton symport (in),2-hydroxy S-ibuprofen-glucuronide, periplasmatic
   2-hydroxy S-ibuprofen-glucuronide [periplasm] + H+ [periplasm] -> 2-hydroxy S-ibuprofen-glucuronide [cytosol] + H+ [cytosol]

29. beta-glucuronidase reaction product export,2-hydroxy-S-ibuprofen, periplasmatic
   2-hydroxy-S-ibuprofen [cytosol] -> 2-hydroxy-S-ibuprofen [periplasm]

30. 2-hydroxy-S-ibuprofen diffusion extracellular to periplasm
   2-hydroxy-S-ibuprofen [extracellular space] <-> 2-hydroxy-S-ibuprofen [periplasm]

31. 2-Hydroxyphenylacetate diffusion extracellular to periplasm
   2-Hydroxyphenylacetate [extracellular space] <-> 2-Hydroxyphenylacetate [periplasm]

32. 2-Hydroxyphenylacetate transport in via proton symport reversible, periplasmatic
   2-Hydroxyphenylacetate [periplasm] + H+ [periplasm] <-> 2-Hydroxyphenylacetate [cytosol] + H+ [cytosol]

33. 2-Oxobutanoate diffusion extracellular to periplasm
   2-Oxobutanoate [extracellular space] <-> 2-Oxobutanoate [periplasm]

34. 2-Oxobutanoate transport via proton symport, reversible, periplasmatic
   2-Oxobutanoate [periplasm] + H+ [periplasm] <-> 2-Oxobutanoate [cytosol] + H+ [cytosol]

35. 2-Hydroxy Carbamazepine Glucuronide diffusion extracellular to periplasm
   2-Hydroxy Carbamazepine Glucuronide [extracellular space] <-> 2-Hydroxy Carbamazepine Glucuronide [periplasm]

36. Glucuronate transport in via proton symport 2-Hydroxy Carbamazepine Glucuronide, periplasmatic
   2-Hydroxy Carbamazepine Glucuronide [periplasm] + H+ [periplasm] -> 2-Hydroxy Carbamazepine Glucuronide [cytosol] + H+ [cytosol]

37. beta-glucuronidase reaction product export 2-Hydroxycarbamazepine, periplasmatic
   2-Hydroxycarbamazepine [cytosol] -> 2-Hydroxycarbamazepine [periplasm]

38. 2-Hydroxycarbamazepine diffusion extracellular to periplasm
   2-Hydroxycarbamazepine [extracellular space] <-> 2-Hydroxycarbamazepine [periplasm]

39. 2-Hydroxymetronidazole Glucuronide diffusion extracellular to periplasm
   2-Hydroxymetronidazole Glucuronide [extracellular space] <-> 2-Hydroxymetronidazole Glucuronide [periplasm]

40. Glucuronate transport in via proton symport 2-Hydroxymetronidazole Glucuronide, periplasmatic
   2-Hydroxymetronidazole Glucuronide [periplasm] + H+ [periplasm] -> 2-Hydroxymetronidazole Glucuronide [cytosol] + H+ [cytosol]

41. beta-glucuronidase reaction product export 2-Hydroxymetronidazole, periplasmatic
   2-Hydroxymetronidazole [cytosol] -> 2-Hydroxymetronidazole [periplasm]

42. 2-Hydroxymetronidazole diffusion extracellular to periplasm
   2-Hydroxymetronidazole [extracellular space] <-> 2-Hydroxymetronidazole [periplasm]

43. L-dopa diffusion extracellular to periplasm
   L-dopa [extracellular space] <-> L-dopa [periplasm]

44. L-Dopa/Dopamine antiport, periplasmatic
   L-dopa [periplasm] + Dopamine [cytosol] <-> L-dopa [cytosol] + Dopamine [periplasm]

45. Dopamine diffusion extracellular to periplasm
   Dopamine [extracellular space] <-> Dopamine [periplasm]

46. 3-hydroxy S-ibuprofen-glucuronide diffusion extracellular to periplasm
   3-hydroxy S-ibuprofen-glucuronide [extracellular space] <-> 3-hydroxy S-ibuprofen-glucuronide [periplasm]

47. Glucuronate transport in via proton symport (in),3-hydroxy S-ibuprofen-glucuronide, periplasmatic
   3-hydroxy S-ibuprofen-glucuronide [periplasm] + H+ [periplasm] -> 3-hydroxy S-ibuprofen-glucuronide [cytosol] + H+ [cytosol]

48. beta-glucuronidase reaction product export,3-hydroxy S-ibuprofen, periplasmatic
   3-hydroxy S-ibuprofen [cytosol] -> 3-hydroxy S-ibuprofen [periplasm]

49. 3-hydroxy S-ibuprofen diffusion extracellular to periplasm
   3-hydroxy S-ibuprofen [extracellular space] <-> 3-hydroxy S-ibuprofen [periplasm]

50. beta-glucuronidase reaction product export 3-methoxy-acetaminophen, periplasmatic
   3-methoxy-acetaminophen [cytosol] -> 3-methoxy-acetaminophen [periplasm]

51. 3-methoxy-acetaminophen diffusion extracellular to periplasm
   3-methoxy-acetaminophen [extracellular space] <-> 3-methoxy-acetaminophen [periplasm]

52. 3-Hydroxy Carbamazepine Glucuronide diffusion extracellular to periplasm
   3-Hydroxy Carbamazepine Glucuronide [extracellular space] <-> 3-Hydroxy Carbamazepine Glucuronide [periplasm]

53. Glucuronate transport in via proton symport 3-Hydroxy Carbamazepine Glucuronide, periplasmatic
   3-Hydroxy Carbamazepine Glucuronide [periplasm] + H+ [periplasm] -> 3-Hydroxy Carbamazepine Glucuronide [cytosol] + H+ [cytosol]

54. beta-glucuronidase reaction product export 3-Hydroxycarbamazepine, periplasmatic
   3-Hydroxycarbamazepine [cytosol] -> 3-Hydroxycarbamazepine [periplasm]

55. 3-Hydroxycarbamazepine diffusion extracellular to periplasm
   3-Hydroxycarbamazepine [extracellular space] <-> 3-Hydroxycarbamazepine [periplasm]

56. 3-Hydroxydesloratadine Glucuronide diffusion extracellular to periplasm
   3-Hydroxydesloratadine Glucuronide [extracellular space] <-> 3-Hydroxydesloratadine Glucuronide [periplasm]

57. Glucuronate transport in via proton symport 3-Hydroxydesloratadine Glucuronide, periplasmatic
   3-Hydroxydesloratadine Glucuronide [periplasm] + H+ [periplasm] -> 3-Hydroxydesloratadine Glucuronide [cytosol] + H+ [cytosol]

58. beta-glucuronidase reaction product export 3-Hydroxydesloratadine, periplasmatic
   3-Hydroxydesloratadine [cytosol] -> 3-Hydroxydesloratadine [periplasm]

59. 3-Hydroxydesloratadine diffusion extracellular to periplasm
   3-Hydroxydesloratadine [extracellular space] <-> 3-Hydroxydesloratadine [periplasm]

60. 3-Hydroxy N-Desethylamiodarone Glucuronide (3-Hydroxy_MDEA_Glc) (M15) diffusion extracellular to periplasm
   3-Hydroxy N-Desethylamiodarone Glucuronide (3-Hydroxy_MDEA_Glc) (M15) [extracellular space] <-> 3-Hydroxy N-Desethylamiodarone Glucuronide (3-Hydroxy_MDEA_Glc) (M15) [periplasm]

61. Glucuronate transport in via proton symport 3-Hydroxy N-Desethylamiodarone Glucuronide (3-Hydroxy_MDEA_Glc) (M15), periplasmatic
   3-Hydroxy N-Desethylamiodarone Glucuronide (3-Hydroxy_MDEA_Glc) (M15) [periplasm] + H+ [periplasm] -> 3-Hydroxy N-Desethylamiodarone Glucuronide (3-Hydroxy_MDEA_Glc) (M15) [cytosol] + H+ [cytosol]

62. beta-glucuronidase reaction product export 3-Hydroxy N-Desethylamiodarone (3-Hydroxy_MDEA) (M8), periplasmatic
   3-Hydroxy N-Desethylamiodarone (3-Hydroxy_MDEA) (M8) [cytosol] -> 3-Hydroxy N-Desethylamiodarone (3-Hydroxy_MDEA) (M8) [periplasm]

63. 3-Hydroxy N-Desethylamiodarone (3-Hydroxy_MDEA) (M8) diffusion extracellular to periplasm
   3-Hydroxy N-Desethylamiodarone (3-Hydroxy_MDEA) (M8) [extracellular space] <-> 3-Hydroxy N-Desethylamiodarone (3-Hydroxy_MDEA) (M8) [periplasm]

64. 3-Hydroxymorphinan O-Glucuronide diffusion extracellular to periplasm
   3-Hydroxymorphinan O-Glucuronide [extracellular space] <-> 3-Hydroxymorphinan O-Glucuronide [periplasm]

65. Glucuronate transport in via proton symport 3-Hydroxymorphinan O-Glucuronide, periplasmatic
   3-Hydroxymorphinan O-Glucuronide [periplasm] + H+ [periplasm] -> 3-Hydroxymorphinan O-Glucuronide [cytosol] + H+ [cytosol]

66. beta-glucuronidase reaction product export 3-Hydroxymorphinan, periplasmatic
   3-Hydroxymorphinan [cytosol] -> 3-Hydroxymorphinan [periplasm]

67. 3-Hydroxymorphinan diffusion extracellular to periplasm
   3-Hydroxymorphinan [extracellular space] <-> 3-Hydroxymorphinan [periplasm]

68. 4-Aminobutanoate diffusion extracellular to periplasm
   4-Aminobutanoate [extracellular space] <-> 4-Aminobutanoate [periplasm]

69. 4-aminobutyrate reversible transport in via proton symport, irreversible, periplasmatic
   4-Aminobutanoate [periplasm] + H+ [periplasm] -> 4-Aminobutanoate [cytosol] + H+ [cytosol]

70. 4-aminobutyrate/glutamate antiport, periplasmatic
   4-Aminobutanoate [cytosol] + L-glutamate [periplasm] <-> 4-Aminobutanoate [periplasm] + L-glutamate [cytosol]

71. 4-Aminobenzoate diffusion extracellular to periplasm
   4-Aminobenzoate [extracellular space] <-> 4-Aminobenzoate [periplasm]

72. 4-aminobenzoic acid transport via proton symport, periplasmatic
   4-Aminobenzoate [periplasm] + H+ [periplasm] -> 4-Aminobenzoate [cytosol] + H+ [cytosol]

73. 4-Dehydroxytempol 1-O-Glucuronide diffusion extracellular to periplasm
   4-Dehydroxytempol 1-O-Glucuronide [extracellular space] <-> 4-Dehydroxytempol 1-O-Glucuronide [periplasm]

74. Glucuronate transport in via proton symport 4-Dehydroxytempol 1-O-Glucuronide, periplasmatic
   4-Dehydroxytempol 1-O-Glucuronide [periplasm] + H+ [periplasm] -> 4-Dehydroxytempol 1-O-Glucuronide [cytosol] + H+ [cytosol]

75. beta-glucuronidase reaction product export 4-Dehydroxytempol, periplasmatic
   4-Dehydroxytempol [cytosol] -> 4-Dehydroxytempol [periplasm]

76. 4-Dehydroxytempol diffusion extracellular to periplasm
   4-Dehydroxytempol [extracellular space] <-> 4-Dehydroxytempol [periplasm]

77. 4-OH-midazolam-glucuronide diffusion extracellular to periplasm
   4-OH-midazolam-glucuronide [extracellular space] <-> 4-OH-midazolam-glucuronide [periplasm]

78. Glucuronate transport in via proton symport 4-OH-midazolam-glucuronide, periplasmatic
   4-OH-midazolam-glucuronide [periplasm] + H+ [periplasm] -> 4-OH-midazolam-glucuronide [cytosol] + H+ [cytosol]

79. (4-hydroxyphenyl)acetaldehyde diffusion extracellular to periplasm
   (4-hydroxyphenyl)acetaldehyde [extracellular space] <-> (4-hydroxyphenyl)acetaldehyde [periplasm]

80. (4-hydroxyphenyl)acetaldehyde transport in via proton symport reversible, periplasmatic
   (4-hydroxyphenyl)acetaldehyde [periplasm] + H+ [periplasm] <-> (4-hydroxyphenyl)acetaldehyde [cytosol] + H+ [cytosol]

81. beta-glucuronidase reaction product export 4-OH-midazolam, periplasmatic
   4-OH-midazolam [cytosol] -> 4-OH-midazolam [periplasm]

82. 4-OH-midazolam diffusion extracellular to periplasm
   4-OH-midazolam [extracellular space] <-> 4-OH-midazolam [periplasm]

83. 4-Hydroxydiclofenac Glucuronide diffusion extracellular to periplasm
   4-Hydroxydiclofenac Glucuronide [extracellular space] <-> 4-Hydroxydiclofenac Glucuronide [periplasm]

84. Glucuronate transport in via proton symport 4-Hydroxydiclofenac Glucuronide, periplasmatic
   4-Hydroxydiclofenac Glucuronide [periplasm] + H+ [periplasm] -> 4-Hydroxydiclofenac Glucuronide [cytosol] + H+ [cytosol]

85. beta-glucuronidase reaction product export 4-Hydroxydiclofenac, periplasmatic
   4-Hydroxydiclofenac [cytosol] -> 4-Hydroxydiclofenac [periplasm]

86. 4-Hydroxydiclofenac diffusion extracellular to periplasm
   4-Hydroxydiclofenac [extracellular space] <-> 4-Hydroxydiclofenac [periplasm]

87. 4-Hydroxybenzyl Ketoprofen Glucuronide diffusion extracellular to periplasm
   4-Hydroxybenzyl Ketoprofen Glucuronide [extracellular space] <-> 4-Hydroxybenzyl Ketoprofen Glucuronide [periplasm]

88. Glucuronate transport in via proton symport 4-Hydroxybenzyl Ketoprofen Glucuronide, periplasmatic
   4-Hydroxybenzyl Ketoprofen Glucuronide [periplasm] + H+ [periplasm] -> 4-Hydroxybenzyl Ketoprofen Glucuronide [cytosol] + H+ [cytosol]

89. beta-glucuronidase reaction product export 4-Hydroxybenzyl Ketoprofen, periplasmatic
   4-Hydroxybenzyl Ketoprofen [cytosol] -> 4-Hydroxybenzyl Ketoprofen [periplasm]

90. 4-Hydroxybenzyl Ketoprofen diffusion extracellular to periplasm
   4-Hydroxybenzyl Ketoprofen [extracellular space] <-> 4-Hydroxybenzyl Ketoprofen [periplasm]

91. 4-Hydroxy Levamisole Glucuronide diffusion extracellular to periplasm
   4-Hydroxy Levamisole Glucuronide [extracellular space] <-> 4-Hydroxy Levamisole Glucuronide [periplasm]

92. Glucuronate transport in via proton symport 4-Hydroxy Levamisole Glucuronide, periplasmatic
   4-Hydroxy Levamisole Glucuronide [periplasm] + H+ [periplasm] -> 4-Hydroxy Levamisole Glucuronide [cytosol] + H+ [cytosol]

93. beta-glucuronidase reaction product export 4-Hydroxy Levamisole (M1), periplasmatic
   4-Hydroxy Levamisole (M1) [cytosol] -> 4-Hydroxy Levamisole (M1) [periplasm]

94. 4-Hydroxy Levamisole (M1) diffusion extracellular to periplasm
   4-Hydroxy Levamisole (M1) [extracellular space] <-> 4-Hydroxy Levamisole (M1) [periplasm]

95. 4-Hydroxymethamphetamine Glucuronide diffusion extracellular to periplasm
   4-Hydroxymethamphetamine Glucuronide [extracellular space] <-> 4-Hydroxymethamphetamine Glucuronide [periplasm]

96. Glucuronate transport in via proton symport 4-Hydroxymethamphetamine Glucuronide, periplasmatic
   4-Hydroxymethamphetamine Glucuronide [periplasm] + H+ [periplasm] -> 4-Hydroxymethamphetamine Glucuronide [cytosol] + H+ [cytosol]

97. beta-glucuronidase reaction product export 4-Hydroxymethamphetamine, periplasmatic
   4-Hydroxymethamphetamine [cytosol] -> 4-Hydroxymethamphetamine [periplasm]

98. 4-Hydroxymethamphetamine diffusion extracellular to periplasm
   4-Hydroxymethamphetamine [extracellular space] <-> 4-Hydroxymethamphetamine [periplasm]

99. 4-Hydroxypropranolol Glucuronide diffusion extracellular to periplasm
   4-Hydroxypropranolol Glucuronide [extracellular space] <-> 4-Hydroxypropranolol Glucuronide [periplasm]

100. Glucuronate transport in via proton symport 4-Hydroxypropranolol Glucuronide, periplasmatic
   4-Hydroxypropranolol Glucuronide [periplasm] + H+ [periplasm] -> 4-Hydroxypropranolol Glucuronide [cytosol] + H+ [cytosol]

101. beta-glucuronidase reaction product export 4-Hydroxypropanolol, periplasmatic
   4-Hydroxypropanolol [cytosol] -> 4-Hydroxypropanolol [periplasm]

102. 4-Hydroxypropanolol diffusion extracellular to periplasm
   4-Hydroxypropanolol [extracellular space] <-> 4-Hydroxypropanolol [periplasm]

103. 4-Hydroxy Triazolam Glucuronide diffusion extracellular to periplasm
   4-Hydroxy Triazolam Glucuronide [extracellular space] <-> 4-Hydroxy Triazolam Glucuronide [periplasm]

104. Glucuronate transport in via proton symport 4-Hydroxy Triazolam Glucuronide, periplasmatic
   4-Hydroxy Triazolam Glucuronide [periplasm] + H+ [periplasm] -> 4-Hydroxy Triazolam Glucuronide [cytosol] + H+ [cytosol]

105. beta-glucuronidase reaction product export 4-Hydroxytriazolam, periplasmatic
   4-Hydroxytriazolam [cytosol] -> 4-Hydroxytriazolam [periplasm]

106. 4-Hydroxytriazolam diffusion extracellular to periplasm
   4-Hydroxytriazolam [extracellular space] <-> 4-Hydroxytriazolam [periplasm]

107. 4-Hydroxyvoriconazole Glucuronide diffusion extracellular to periplasm
   4-Hydroxyvoriconazole Glucuronide [extracellular space] <-> 4-Hydroxyvoriconazole Glucuronide [periplasm]

108. Glucuronate transport in via proton symport 4-Hydroxyvoriconazole Glucuronide, periplasmatic
   4-Hydroxyvoriconazole Glucuronide [periplasm] + H+ [periplasm] -> 4-Hydroxyvoriconazole Glucuronide [cytosol] + H+ [cytosol]

109. beta-glucuronidase reaction product export 4-Hydroxyvoriconazole, periplasmatic
   4-Hydroxyvoriconazole [cytosol] -> 4-Hydroxyvoriconazole [periplasm]

110. 4-Hydroxyvoriconazole diffusion extracellular to periplasm
   4-Hydroxyvoriconazole [extracellular space] <-> 4-Hydroxyvoriconazole [periplasm]

111. 5-aminosalicylic acid (Mesalamine) diffusion extracellular to periplasm
   5-Aminosalicylic Acid (Mesalamine) [extracellular space] <-> 5-Aminosalicylic Acid (Mesalamine) [periplasm]

112. 5-aminosalicylic acid permease, periplasmatic
   5-Aminosalicylic Acid (Mesalamine) [periplasm] <-> 5-Aminosalicylic Acid (Mesalamine) [cytosol]

113. 5-Fluorouracil diffusion extracellular to periplasm
   5-Fluorouracil [extracellular space] <-> 5-Fluorouracil [periplasm]

114. 5-Fluorouracil transport via Faciliated Diffusion, periplasmatic
   5-Fluorouracil [periplasm] <-> 5-Fluorouracil [cytosol]

115. 5-Methyltetrahydrofolate diffusion extracellular to periplasm
   5-Methyltetrahydrofolate [extracellular space] <-> 5-Methyltetrahydrofolate [periplasm]

116. 5-hydroxy-fluvastatin-glucuronide diffusion extracellular to periplasm
   5-hydroxy-fluvastatin-glucuronide [extracellular space] <-> 5-hydroxy-fluvastatin-glucuronide [periplasm]

117. Glucuronate transport in via proton symport 5-hydroxy-fluvastatin-glucuronide, periplasmatic
   5-hydroxy-fluvastatin-glucuronide [periplasm] + H+ [periplasm] -> 5-hydroxy-fluvastatin-glucuronide [cytosol] + H+ [cytosol]

118. beta-glucuronidase reaction product export 5-hydroxy-fluvastatin, periplasmatic
   5-hydroxy-fluvastatin [cytosol] -> 5-hydroxy-fluvastatin [periplasm]

119. 5-hydroxy-fluvastatin diffusion extracellular to periplasm
   5-hydroxy-fluvastatin [extracellular space] <-> 5-hydroxy-fluvastatin [periplasm]

120. 5-Hydroxy-Sulfapyridine-O-Glucuronide diffusion extracellular to periplasm
   5-Hydroxy-Sulfapyridine-O-Glucuronide [extracellular space] <-> 5-Hydroxy-Sulfapyridine-O-Glucuronide [periplasm]

121. Glucuronate transport in via proton symport 5-Hydroxy-Sulfapyridine-O-Glucuronide, periplasmatic
   5-Hydroxy-Sulfapyridine-O-Glucuronide [periplasm] + H+ [periplasm] -> 5-Hydroxy-Sulfapyridine-O-Glucuronide [cytosol] + H+ [cytosol]

122. beta-glucuronidase reaction product export 5-Hydroxy-Sulfapyridine, periplasmatic
   5-Hydroxy-Sulfapyridine [cytosol] -> 5-Hydroxy-Sulfapyridine [periplasm]

123. 5-Hydroxy-Sulfapyridine diffusion extracellular to periplasm
   5-Hydroxy-Sulfapyridine [extracellular space] <-> 5-Hydroxy-Sulfapyridine [periplasm]

124. 6-beta-OH-gliclazide-glucuronide diffusion extracellular to periplasm
   6-beta-OH-gliclazide-glucuronide [extracellular space] <-> 6-beta-OH-gliclazide-glucuronide [periplasm]

125. Glucuronate transport in via proton symport 6-beta-OH-gliclazide-glucuronide, periplasmatic
   6-beta-OH-gliclazide-glucuronide [periplasm] + H+ [periplasm] -> 6-beta-OH-gliclazide-glucuronide [cytosol] + H+ [cytosol]

126. beta-glucuronidase reaction product export 6-beta-OH-gliclazide, periplasmatic
   6-beta-OH-gliclazide [cytosol] -> 6-beta-OH-gliclazide [periplasm]

127. 6-beta-OH-gliclazide diffusion extracellular to periplasm
   6-beta-OH-gliclazide [extracellular space] <-> 6-beta-OH-gliclazide [periplasm]

128. 6-hydroxy-fluvastatin-glucuronide diffusion extracellular to periplasm
   6-hydroxy-fluvastatin-glucuronide [extracellular space] <-> 6-hydroxy-fluvastatin-glucuronide [periplasm]

129. Glucuronate transport in via proton symport 6-hydroxy-fluvastatin-glucuronide, periplasmatic
   6-hydroxy-fluvastatin-glucuronide [periplasm] + H+ [periplasm] -> 6-hydroxy-fluvastatin-glucuronide [cytosol] + H+ [cytosol]

130. beta-glucuronidase reaction product export 6-hydroxy-fluvastatin, periplasmatic
   6-hydroxy-fluvastatin [cytosol] -> 6-hydroxy-fluvastatin [periplasm]

131. 6-hydroxy-fluvastatin diffusion extracellular to periplasm
   6-hydroxy-fluvastatin [extracellular space] <-> 6-hydroxy-fluvastatin [periplasm]

132. 7-Aminoclonazepam diffusion extracellular to periplasm
   7-Aminoclonazepam [extracellular space] <-> 7-Aminoclonazepam [periplasm]

133. 7-beta-OH-gliclazide-glucuronide diffusion extracellular to periplasm
   7-beta-OH-gliclazide-glucuronide [extracellular space] <-> 7-beta-OH-gliclazide-glucuronide [periplasm]

134. Glucuronate transport in via proton symport (in),7-beta-OH-gliclazide-glucuronide, periplasmatic
   7-beta-OH-gliclazide-glucuronide [periplasm] + H+ [periplasm] -> 7-beta-OH-gliclazide-glucuronide [cytosol] + H+ [cytosol]

135. beta-glucuronidase reaction product export,7-beta-OH-gliclazide, periplasmatic
   7-beta-OH-gliclazide [cytosol] -> 7-beta-OH-gliclazide [periplasm]

136. 7-beta-OH-gliclazide diffusion extracellular to periplasm
   7-beta-OH-gliclazide [extracellular space] <-> 7-beta-OH-gliclazide [periplasm]

137. 7-Dehydrochenodeoxycholate diffusion extracellular to periplasm
   7-Dehydrochenodeoxycholate [extracellular space] <-> 7-Dehydrochenodeoxycholate [periplasm]

138. 3alpha,12alpha-Dihydroxy-7-oxo-5beta-cholanate diffusion extracellular to periplasm
   3alpha,12alpha-Dihydroxy-7-oxo-5beta-cholanate [extracellular space] <-> 3alpha,12alpha-Dihydroxy-7-oxo-5beta-cholanate [periplasm]

139. Bile acid transport, 7-Dehydrocholate, periplasmatic
   3alpha,12alpha-Dihydroxy-7-oxo-5beta-cholanate [periplasm] + H+ [periplasm] <-> 3alpha,12alpha-Dihydroxy-7-oxo-5beta-cholanate [cytosol] + H+ [cytosol]

140. 7-hydroxy-Efavirenz Glucuronide diffusion extracellular to periplasm
   7-hydroxy-Efavirenz Glucuronide [extracellular space] <-> 7-hydroxy-Efavirenz Glucuronide [periplasm]

141. Glucuronate transport in via proton symport 7-hydroxy-Efavirenz Glucuronide, periplasmatic
   7-hydroxy-Efavirenz Glucuronide [periplasm] + H+ [periplasm] -> 7-hydroxy-Efavirenz Glucuronide [cytosol] + H+ [cytosol]

142. beta-glucuronidase reaction product export 7-hydroxy-Efavirenz, periplasmatic
   7-hydroxy-Efavirenz [cytosol] -> 7-hydroxy-Efavirenz [periplasm]

143. 7-hydroxy-Efavirenz diffusion extracellular to periplasm
   7-hydroxy-Efavirenz [extracellular space] <-> 7-hydroxy-Efavirenz [periplasm]

144. 8,14-Dihydroxyefavirenz Glucuronide diffusion extracellular to periplasm
   8,14-Dihydroxyefavirenz Glucuronide [extracellular space] <-> 8,14-Dihydroxyefavirenz Glucuronide [periplasm]

145. Glucuronate transport in via proton symport 8 14-Dihydroxyefavirenz Glucuronide, periplasmatic
   8,14-Dihydroxyefavirenz Glucuronide [periplasm] + H+ [periplasm] -> 8,14-Dihydroxyefavirenz Glucuronide [cytosol] + H+ [cytosol]

146. beta-glucuronidase reaction product export 8 14-Dihydroxyefavirenz, periplasmatic
   8,14-Dihydroxyefavirenz [cytosol] -> 8,14-Dihydroxyefavirenz [periplasm]

147. 8,14-Dihydroxyefavirenz diffusion extracellular to periplasm
   8,14-Dihydroxyefavirenz [extracellular space] <-> 8,14-Dihydroxyefavirenz [periplasm]

148. 8-hydroxy-Efavirenz Glucuronide diffusion extracellular to periplasm
   8-hydroxy-Efavirenz Glucuronide [extracellular space] <-> 8-hydroxy-Efavirenz Glucuronide [periplasm]

149. Glucuronate transport in via proton symport 8-hydroxy-Efavirenz Glucuronide, periplasmatic
   8-hydroxy-Efavirenz Glucuronide [periplasm] + H+ [periplasm] -> 8-hydroxy-Efavirenz Glucuronide [cytosol] + H+ [cytosol]

150. beta-glucuronidase reaction product export 8-hydroxy-Efavirenz, periplasmatic
   8-hydroxy-Efavirenz [cytosol] -> 8-hydroxy-Efavirenz [periplasm]

151. 8-hydroxy-Efavirenz diffusion extracellular to periplasm
   8-hydroxy-Efavirenz [extracellular space] <-> 8-hydroxy-Efavirenz [periplasm]

152. N-Acetyl-5-Aminosalicylic Acid permease, periplasmatic
   N-Acetyl-5-Aminosalicylic Acid [cytosol] <-> N-Acetyl-5-Aminosalicylic Acid [periplasm]

153. N-Acetyl-5-Aminosalicylic Acid diffusion extracellular to periplasm
   N-Acetyl-5-Aminosalicylic Acid [extracellular space] <-> N-Acetyl-5-Aminosalicylic Acid [periplasm]

154. acetaldehyde diffusion extracellular to periplasm
   Acetaldehyde [extracellular space] <-> Acetaldehyde [periplasm]

155. Acetaldehyde Reversible Transport, periplasmatic
   Acetaldehyde [periplasm] <-> Acetaldehyde [cytosol]

156. N-acetyl-D-glucosamine diffusion extracellular to periplasm
   N-acetyl-D-glucosamine [extracellular space] <-> N-acetyl-D-glucosamine [periplasm]

157. N-Acetyl-D-glucosamine transport via PEP:Pyr PTS, periplasmatic
   N-acetyl-D-glucosamine [periplasm] + Phosphoenolpyruvate [cytosol] -> N-acetyl-D-glucosamine 6-phosphate(2-) [cytosol] + Pyruvate [cytosol]

158. N-Acetylisoniazid permease, periplasmatic
   N-Acetylisoniazid [cytosol] <-> N-Acetylisoniazid [periplasm]

159. N-Acetylisoniazid diffusion extracellular to periplasm
   N-Acetylisoniazid [extracellular space] <-> N-Acetylisoniazid [periplasm]

160. Acetaminophen glucuronide diffusion extracellular to periplasm
   Acetaminophen glucuronide [extracellular space] <-> Acetaminophen glucuronide [periplasm]

161. Glucuronate transport in via proton symport Acetaminophen glucuronide, periplasmatic
   Acetaminophen glucuronide [periplasm] + H+ [periplasm] -> Acetaminophen glucuronide [cytosol] + H+ [cytosol]

162. Acetaminophen Glucuronide diffusion extracellular to periplasm
   Acetaminophen Glucuronide [extracellular space] <-> Acetaminophen Glucuronide [periplasm]

163. Glucuronate transport in via proton symport Acetaminophen Glucuronide, periplasmatic
   Acetaminophen Glucuronide [periplasm] + H+ [periplasm] -> Acetaminophen Glucuronide [cytosol] + H+ [cytosol]

164. beta-glucuronidase reaction product export Acetaminophen, periplasmatic
   acetaminophen/ paracetamol [cytosol] -> acetaminophen/ paracetamol [periplasm]

165. acetaminophen/ paracetamol diffusion extracellular to periplasm
   acetaminophen/ paracetamol [extracellular space] <-> acetaminophen/ paracetamol [periplasm]

166. Acetyl 4-Aminobenzoylglycine Glucuronide diffusion extracellular to periplasm
   Acetyl 4-Aminobenzoylglycine Glucuronide [extracellular space] <-> Acetyl 4-Aminobenzoylglycine Glucuronide [periplasm]

167. Glucuronate transport in via proton symport Acetyl 4-Aminobenzoylglycine Glucuronide, periplasmatic
   Acetyl 4-Aminobenzoylglycine Glucuronide [periplasm] + H+ [periplasm] -> Acetyl 4-Aminobenzoylglycine Glucuronide [cytosol] + H+ [cytosol]

168. beta-glucuronidase reaction product export Acetyl 4-Aminobenzoylglycine, periplasmatic
   Acetyl 4-Aminobenzoylglycine [cytosol] -> Acetyl 4-Aminobenzoylglycine [periplasm]

169. Acetyl 4-Aminobenzoylglycine diffusion extracellular to periplasm
   Acetyl 4-Aminobenzoylglycine [extracellular space] <-> Acetyl 4-Aminobenzoylglycine [periplasm]

170. acetate diffusion extracellular to periplasm
   Acetate [extracellular space] <-> Acetate [periplasm]

171. acetate transporter, periplasmatic
   Acetate [periplasm] <-> Acetate [cytosol]

172. Adenosine diffusion extracellular to periplasm
   Adenosine [extracellular space] <-> Adenosine [periplasm]

173. Adenosine Transport Cnt3, periplasmatic
   Adenosine [periplasm] + H+ [periplasm] <-> Adenosine [cytosol] + H+ [cytosol]

174. Adenosylcobalamin diffusion extracellular to periplasm
   Adenosylcobalamin [extracellular space] <-> Adenosylcobalamin [periplasm]

175. Adenosylcobalamin transport via ABC system, periplasmatic
   Adenosylcobalamin [periplasm] + ATP [cytosol] + H2O [cytosol] -> Adenosylcobalamin [cytosol] + ADP [cytosol] + H+ [cytosol] + phosphate [cytosol]

176. Release of B12 by SIMPle Diffusion, periplasmatic
   Adenosylcobalamin [cytosol] -> Adenosylcobalamin [periplasm]

177. 2-Oxoglutarate diffusion extracellular to periplasm
   2-Oxoglutarate [extracellular space] <-> 2-Oxoglutarate [periplasm]

178. 2-oxoglutarate reversible transport via symport, periplasmatic
   2-Oxoglutarate [periplasm] + H+ [periplasm] <-> 2-Oxoglutarate [cytosol] + H+ [cytosol]

179. L-alanyl-L-aspartate diffusion extracellular to periplasm
   L-alanyl-L-aspartate [extracellular space] <-> L-alanyl-L-aspartate [periplasm]

180. L-alanyl-L-aspartate transport via ABC system, periplasmatic
   L-alanyl-L-aspartate [periplasm] + ATP [cytosol] + H2O [cytosol] -> ADP [cytosol] + L-alanyl-L-aspartate [cytosol] + H+ [cytosol] + phosphate [cytosol]

181. L-alanyl-L-glutamine diffusion extracellular to periplasm
   L-alanyl-L-glutamine [extracellular space] <-> L-alanyl-L-glutamine [periplasm]

182. L-alanyl-L-glutamine transport via ABC system, periplasmatic
   L-alanyl-L-glutamine [periplasm] + ATP [cytosol] + H2O [cytosol] -> ADP [cytosol] + L-alanyl-L-glutamine [cytosol] + H+ [cytosol] + phosphate [cytosol]

183. L-alanyl-L-glutamate diffusion extracellular to periplasm
   L-alanyl-L-glutamate [extracellular space] <-> L-alanyl-L-glutamate [periplasm]

184. L-alanyl-L-glutamate transport via ABC system, periplasmatic
   L-alanyl-L-glutamate [periplasm] + ATP [cytosol] + H2O [cytosol] -> ADP [cytosol] + L-alanyl-L-glutamate [cytosol] + H+ [cytosol] + phosphate [cytosol]

185. L-alanylglycine diffusion extracellular to periplasm
   L-alanylglycine [extracellular space] <-> L-alanylglycine [periplasm]

186. L-alanylglycine transport via ABC system, periplasmatic
   L-alanylglycine [periplasm] + ATP [cytosol] + H2O [cytosol] -> ADP [cytosol] + L-alanylglycine [cytosol] + H+ [cytosol] + phosphate [cytosol]

187. L-alanyl-L-histidine diffusion extracellular to periplasm
   L-alanyl-L-histidine [extracellular space] <-> L-alanyl-L-histidine [periplasm]

188. L-alanyl-L-histidine transport via ABC system, periplasmatic
   L-alanyl-L-histidine [periplasm] + ATP [cytosol] + H2O [cytosol] -> ADP [cytosol] + L-alanyl-L-histidine [cytosol] + H+ [cytosol] + phosphate [cytosol]

189. L-alanyl-L-leucine diffusion extracellular to periplasm
   L-alanyl-L-leucine [extracellular space] <-> L-alanyl-L-leucine [periplasm]

190. L-alanyl-L-leucine transport via ABC system, periplasmatic
   L-alanyl-L-leucine [periplasm] + ATP [cytosol] + H2O [cytosol] -> ADP [cytosol] + L-alanyl-L-leucine [cytosol] + H+ [cytosol] + phosphate [cytosol]

191. L-alanyl-L-threonine diffusion extracellular to periplasm
   L-alanyl-L-threonine [extracellular space] <-> L-alanyl-L-threonine [periplasm]

192. L-alanyl-L-threonine transport via ABC system, periplasmatic
   L-alanyl-L-threonine [periplasm] + ATP [cytosol] + H2O [cytosol] -> ADP [cytosol] + L-alanyl-L-threonine [cytosol] + H+ [cytosol] + phosphate [cytosol]

193. D-alanine diffusion extracellular to periplasm
   D-alanine [extracellular space] <-> D-alanine [periplasm]

194. D-Alanine Transport via Proton Symport, periplasmatic
   D-alanine [periplasm] + H+ [periplasm] <-> D-alanine [cytosol] + H+ [cytosol]

195. L-alanine diffusion extracellular to periplasm
   L-alanine [extracellular space] <-> L-alanine [periplasm]

196. Transport of Alanine via Pat4, periplasmatic
   L-alanine [periplasm] <-> L-alanine [cytosol]

197. L-alanine transport in via proton symport, periplasmatic
   L-alanine [periplasm] + H+ [periplasm] -> L-alanine [cytosol] + H+ [cytosol]

198. Allantoin diffusion extracellular to periplasm
   Allantoin [extracellular space] <-> Allantoin [periplasm]

199. Allatoin transport in via proton symport, periplasmatic
   Allantoin [periplasm] + H+ [periplasm] <-> Allantoin [cytosol] + H+ [cytosol]

200. 4-Hydroxyalprazolam Glucuronide diffusion extracellular to periplasm
   4-Hydroxyalprazolam Glucuronide [extracellular space] <-> 4-Hydroxyalprazolam Glucuronide [periplasm]

201. Glucuronate transport in via proton symport 4-Hydroxyalprazolam Glucuronide, periplasmatic
   4-Hydroxyalprazolam Glucuronide [periplasm] + H+ [periplasm] -> 4-Hydroxyalprazolam Glucuronide [cytosol] + H+ [cytosol]

202. beta-glucuronidase reaction product export 4-Hydroxyalprazolam, periplasmatic
   4-Hydroxyalprazolam [cytosol] -> 4-Hydroxyalprazolam [periplasm]

203. 4-Hydroxyalprazolam diffusion extracellular to periplasm
   4-Hydroxyalprazolam [extracellular space] <-> 4-Hydroxyalprazolam [periplasm]

204. Alpha-Hydroxyalprazolam Glucuronide diffusion extracellular to periplasm
   Alpha-Hydroxyalprazolam Glucuronide [extracellular space] <-> Alpha-Hydroxyalprazolam Glucuronide [periplasm]

205. Glucuronate transport in via proton symport Alpha-Hydroxyalprazolam Glucuronide, periplasmatic
   Alpha-Hydroxyalprazolam Glucuronide [periplasm] + H+ [periplasm] -> Alpha-Hydroxyalprazolam Glucuronide [cytosol] + H+ [cytosol]

206. beta-glucuronidase reaction product export Alpha-Hydroxyalprazolam, periplasmatic
   Alpha-Hydroxyalprazolam [cytosol] -> Alpha-Hydroxyalprazolam [periplasm]

207. Alpha-Hydroxyalprazolam diffusion extracellular to periplasm
   Alpha-Hydroxyalprazolam [extracellular space] <-> Alpha-Hydroxyalprazolam [periplasm]

208. Desmethylalfentanil Glucuronide (AM14 Glucuronide) diffusion extracellular to periplasm
   Desmethylalfentanil Glucuronide (AM14 Glucuronide) [extracellular space] <-> Desmethylalfentanil Glucuronide (AM14 Glucuronide) [periplasm]

209. Glucuronate transport in via proton symport Desmethylalfentanil Glucuronide (AM14 Glucuronide), periplasmatic
   Desmethylalfentanil Glucuronide (AM14 Glucuronide) [periplasm] + H+ [periplasm] -> Desmethylalfentanil Glucuronide (AM14 Glucuronide) [cytosol] + H+ [cytosol]

210. beta-glucuronidase reaction product export Desmethylalfentanil (AM14), periplasmatic
   Desmethylalfentanil (AM14) [cytosol] -> Desmethylalfentanil (AM14) [periplasm]

211. Desmethylalfentanil (AM14) diffusion extracellular to periplasm
   Desmethylalfentanil (AM14) [extracellular space] <-> Desmethylalfentanil (AM14) [periplasm]

212. beta-glucuronidase reaction product export AM1c (cyclosporine), periplasmatic
   AM1c (cyclosporine) [cytosol] -> AM1c (cyclosporine) [periplasm]

213. AM1c (cyclosporine) diffusion extracellular to periplasm
   AM1c (cyclosporine) [extracellular space] <-> AM1c (cyclosporine) [periplasm]

214. AM1c-glucuronide (cyclosporine) diffusion extracellular to periplasm
   AM1c-glucuronide (cyclosporine) [extracellular space] <-> AM1c-glucuronide (cyclosporine) [periplasm]

Subsystem: Transport, periplasmatic